Nonribosomal peptide structures - Pectobacterium atrosepticum SCRI1043
KEGG pathway eca01054
Organism: Pectobacterium atrosepticum SCRI1043 (Prokaryotes > Bacteria > Enterobacteria > Pectobacterium)
The steps and any description are KEGG's general ones. This genome's genes are matched to them by orthology.
Class: Metabolism > Metabolism of terpenoids and polyketides

## Genes
* ECA1500: probable aspartate racemase [K01779; EC 5.1.1.13]
* ECA1532: putative aspartate racemase [K01779; EC 5.1.1.13]

## Compounds on the reference map, across all species
L-Serine; Viomycin; Bleomycin B2; Microcystin LR; Gramicidin S; Pristinamycin IA; Mycosubtilin; Tyrocidine; Fengycin; Surfactin; Lichenysin D; Iturin A; Bacillomycin D; Syringomycin; Bacitracin A; Aminomalonyl-[acp]; Colibactin
